detoxification of reactive carbonyls in chloroplasts in Serinicoccus marinus
Subsystem of Serinicoccus-marinus (paromita98/RECONSTRUCTION-OF-GENOME-SCALE-METABOLIC-MODEL), a genome-scale metabolic model of Serinicoccus marinus. It holds 29 reactions and 3 genes.

1. Ethanol:NADP+ oxidoreductase, EC 1.1.1.2
   NADP + Ethanol <-> H+ + NADPH + Acetaldehyde  (cytosol)
   Genes: NZ_CP043808_1_991142_992146

2. Glycerol:NAD+ oxidoreductase, EC 1.1.1.21, 1.1.1.139
   NAD + Glycerol <-> H+ + NADH + D-Glyceraldehyde  (cytosol)
   Genes: NZ_CP043808_1_1669640_1670455 or NZ_CP043808_1_2818949_2818134

3. Glycerol:NADP+ oxidoreductase, EC 1.1.1.2
   NADP + Glycerol <-> H+ + NADPH + D-Glyceraldehyde  (cytosol)
   Genes: NZ_CP043808_1_1669640_1670455 or NZ_CP043808_1_2818949_2818134 or NZ_CP043808_1_991142_992146

4. Xylitol:NADP+ oxidoreductase, EC 1.1.1.21, 1.1.1.139
   NADP + Xylitol <-> H+ + NADPH + Xylose  (cytosol)
   Genes: NZ_CP043808_1_1669640_1670455 or NZ_CP043808_1_2818949_2818134

5. L-Arabitol:NAD+ 1-oxidoreductase, EC 1.1.1.21, 1.1.1.139
   NAD + L-Lyxitol <-> H+ + NADH + L-Arabinose  (cytosol)
   Genes: NZ_CP043808_1_1669640_1670455 or NZ_CP043808_1_2818949_2818134

6. L-Arabitol:NADP+ 1-oxidoreductase, EC 1.1.1.21, 1.1.1.139
   NADP + L-Lyxitol <-> H+ + NADPH + L-Arabinose  (cytosol)
   Genes: NZ_CP043808_1_1669640_1670455 or NZ_CP043808_1_2818949_2818134

7. D-Glucitol:NADP+ 1-oxidoreductase, EC 1.1.1.21, 1.1.1.139
   NADP + Sorbitol <-> H+ + D-Glucose + NADPH  (cytosol)
   Genes: NZ_CP043808_1_1669640_1670455 or NZ_CP043808_1_2818949_2818134

8. Propane-1,2-diol:NAD+ 1-oxidoreductase, EC 1.1.1.55
   NADP + 1,2-Propanediol <-> H+ + NADPH + Lactaldehyde  (cytosol)
   Genes: NZ_CP043808_1_1669640_1670455 or NZ_CP043808_1_2818949_2818134 or NZ_CP043808_1_991142_992146

9. Lactaldehyde:NAD+ 1-oxidoreductase, EC 1.1.1.21, 1.1.1.139
   NAD + Lactaldehyde <-> H+ + NADH + 2-Oxopropanal  (cytosol)
   Genes: NZ_CP043808_1_1669640_1670455 or NZ_CP043808_1_2818949_2818134

10. (R)-Lactaldehyde:NAD+ oxidoreductase, EC 1.1.1.21, 1.1.1.139
   NAD + D-Lactaldehyde <-> H+ + NADH + 2-Oxopropanal  (cytosol)
   Genes: NZ_CP043808_1_2818949_2818134

11. Lactaldehyde:NAD+ 1-oxidoreductase, EC 1.1.1.21, 1.1.1.139
   NAD + L-Lactaldehyde <-> H+ + NADH + 2-Oxopropanal  (cytosol)
   Genes: NZ_CP043808_1_1669640_1670455 or NZ_CP043808_1_2818949_2818134

12. indole-3-ethanol:NADP+ oxidoreductase, EC 1.1.1.2
   NADP + Tryptophol <-> H+ + NADPH + Indoleacetaldehyde  (cytosol)
   Genes: NZ_CP043808_1_991142_992146

13. 6-Hydroxyhexanoate:NADP+ oxidoreductase, EC 1.1.1.2
   NADP + 6-Hydroxyhexanoate <-> H+ + NADPH + 6-Oxohexanoate  (cytosol)
   Genes: NZ_CP043808_1_991142_992146

14. Alditol:NAD+ 1-oxidoreductase, EC 1.1.1.21, 1.1.1.139
   NAD + Alditol <-> H+ + NADH + Aldose  (cytosol)
   Genes: NZ_CP043808_1_1669640_1670455 or NZ_CP043808_1_2818949_2818134

15. Alditol:NADP+ 1-oxidoreductase, EC 1.1.1.21, 1.1.1.139
   NADP + Alditol <-> H+ + NADPH + Aldose  (cytosol)
   Genes: NZ_CP043808_1_1669640_1670455 or NZ_CP043808_1_2818949_2818134

16. galactitol:NAD+ 1-oxidoreductase, EC 1.1.1.21, 1.1.1.139
   H+ + NADH + Galactose <-> NAD + Dulcose  (cytosol)
   Genes: NZ_CP043808_1_1669640_1670455 or NZ_CP043808_1_2818949_2818134

17. galactitol:NADP+ 1-oxidoreductase, EC 1.1.1.21, 1.1.1.139
   H+ + NADPH + Galactose <-> NADP + Dulcose  (cytosol)
   Genes: NZ_CP043808_1_1669640_1670455 or NZ_CP043808_1_2818949_2818134

18. galactitol:NAD+ 1-oxidoreductase, EC 1.1.1.21, 1.1.1.139
   H+ + NADH + beta D-Galactose <-> NAD + Dulcose  (cytosol)
   Genes: NZ_CP043808_1_1669640_1670455 or NZ_CP043808_1_2818949_2818134

19. galactitol:NAD+ 1-oxidoreductase, EC 1.1.1.21, 1.1.1.139
   H+ + NADH + alpha-D-Galactose <-> NAD + Dulcose  (cytosol)
   Genes: NZ_CP043808_1_1669640_1670455 or NZ_CP043808_1_2818949_2818134

20. galactitol:NADP+ 1-oxidoreductase, EC 1.1.1.21, 1.1.1.139
   H+ + NADPH + beta D-Galactose <-> NADP + Dulcose  (cytosol)
   Genes: NZ_CP043808_1_1669640_1670455 or NZ_CP043808_1_2818949_2818134

21. galactitol:NADP+ 1-oxidoreductase, EC 1.1.1.21, 1.1.1.139
   H+ + NADPH + alpha-D-Galactose <-> NADP + Dulcose  (cytosol)
   Genes: NZ_CP043808_1_1669640_1670455 or NZ_CP043808_1_2818949_2818134

22. xylitol:NADP+ oxidoreductase, EC 1.1.1.21, 1.1.1.139
   NADP + Xylitol <-> H+ + NADPH + alpha-D-Xylose  (cytosol)
   Genes: NZ_CP043808_1_1669640_1670455 or NZ_CP043808_1_2818949_2818134

23. xylitol:NADP+ oxidoreductase, EC 1.1.1.21, 1.1.1.139
   NADP + Xylitol <-> H+ + NADPH + beta-D-Xylose  (cytosol)
   Genes: NZ_CP043808_1_1669640_1670455 or NZ_CP043808_1_2818949_2818134

24. L-Arabitol:NAD+ 1-oxidoreductase, EC 1.1.1.21, 1.1.1.139
   NAD + L-Lyxitol <-> H+ + NADH + beta-L-Arabinose  (cytosol)
   Genes: NZ_CP043808_1_1669640_1670455 or NZ_CP043808_1_2818949_2818134

25. L-Arabitol:NADP+ 1-oxidoreductase, EC 1.1.1.21, 1.1.1.139
   NADP + L-Lyxitol <-> H+ + NADPH + beta-L-Arabinose  (cytosol)
   Genes: NZ_CP043808_1_1669640_1670455 or NZ_CP043808_1_2818949_2818134

26. L-Arabitol:NAD+ 1-oxidoreductase, EC 1.1.1.21, 1.1.1.139
   NAD + L-Lyxitol <-> H+ + NADH + alpha-L-Arabinose  (cytosol)
   Genes: NZ_CP043808_1_1669640_1670455 or NZ_CP043808_1_2818949_2818134

27. L-Arabitol:NADP+ 1-oxidoreductase, EC 1.1.1.21, 1.1.1.139
   NADP + L-Lyxitol <-> H+ + NADPH + alpha-L-Arabinose  (cytosol)
   Genes: NZ_CP043808_1_1669640_1670455 or NZ_CP043808_1_2818949_2818134

28. Propane-1,2-diol:NAD+ 1-oxidoreductase, EC 1.1.1.55
   NADP + (2S)-propane-1,2-diol <-> H+ + NADPH + L-Lactaldehyde  (cytosol)
   Genes: NZ_CP043808_1_1669640_1670455 or NZ_CP043808_1_2818949_2818134 or NZ_CP043808_1_991142_992146

29. Propane-1,2-diol:NAD+ 1-oxidoreductase, EC 1.1.1.21, 1.1.1.139
   NADP + (R)-1,2-Propanediol <-> H+ + NADPH + D-Lactaldehyde  (cytosol)
   Genes: NZ_CP043808_1_1669640_1670455 or NZ_CP043808_1_2818949_2818134

Genes: NZ_CP043808_1_991142_992146, NZ_CP043808_1_1669640_1670455, NZ_CP043808_1_2818949_2818134